A KEGG organism pathway
Organism: Blattabacterium sp. (Cryptocercus kyebangensis) (Prokaryotes > Bacteria > Bacteroidota > Blattabacterium)
Projected from a reference pathway through KEGG orthologs, so not all of it need apply to this organism.

Genes:
- DM815_00400: mevalonate kinase [K00869; EC 2.7.1.36]
- DM815_01345: NADP-dependent isocitrate dehydrogenase [K00031; EC 1.1.1.42]
- DM815_01445: superoxide dismutase [K04564; EC 1.15.1.1]

Name of this pathway: Peroxisome - Blattabacterium sp. (Cryptocercus kyebangensis)
KEGG pathway blck04146
Class: Cellular Processes > Transport and catabolism
